Methylglyoxal Metabolism in an organism or community that the file does not name
Subsystem of SRR9222053.asm1 (Gibbons-Lab/2021_microbiome_course_data), a genome-scale metabolic model of an organism or community that the file does not name. It holds 5 reactions and 7 genes.
The model file names no subsystems; reactions are grouped by the subsystem or pathway that their identifiers have in BiGG, VMH, KEGG or MetaCyc, so a group may be only a fragment of its pathway.

reaction | equation | compartment | EC | gene rule | PMID
MGSA: Methylglyoxal synthase | Dihydroxyacetone phosphate → Methylglyoxal + Phosphate | cytosol | 4.2.3.3 | none (spontaneous) | -
ALR2: Aldose reductase (methylglyoxal) | H+ + Methylglyoxal + NADPH → Acetol cytosol + NADP+ | cytosol | 1.1.1.- | k141_251_10 or k141_568_100 or k141_694_39 or k141_76_20 or k141_76_41 | -
LALDO2x: D-Lactaldehyde:NAD+ 1-oxidoreductase | H+ + Methylglyoxal + NADH → D-Lactaldehyde + NAD+ | cytosol | 1.1.1.78, 1.1.1.79 | k141_564_61 or k141_76_41 | -
LCARR: Lacaldehyde reductase (R-propane-1,2-diol forming) | H+ + D-Lactaldehyde + NADH ⇌ (R)-Propane-1,2-diol + NAD+ | cytosol | 1.1.1.77 | k141_76_41 | -
LGTHL: Lactoylglutathione lyase | Reduced glutathione + Methylglyoxal → (R)-S-Lactoylglutathione | cytosol | 4.4.1.5 | k141_693_158 | -